Cardiolipin Biosynthesis CL(22:5(7Z,10Z,13Z,16Z,19Z)/18:0/22:5(4Z,7Z,10Z,13Z,16Z)/18:4(6Z,9Z,12Z,15Z)) (SMP0319547)

Organism: Mus musculus
Category: Metabolite Pathway / Metabolic

Description
Cardiolipin (CL) is an important component of the inner mitochondrial membrane where it constitutes about 20% of the total lipid composition. It is essential for the optimal function of numerous enzymes that are involved in mitochondrial energy metabolism (Wikipedia). Cardiolipin biosynthesis occurs mainly in the mitochondria, but there also exists an alternative synthesis route for CDP-diacylglycerol that takes place in the endoplasmic reticulum. This second route may supplement this pathway. All membrane-localized enzymes are coloured dark green in the image. First, dihydroxyacetone phosphate (or glycerone phosphate) from glycolysis is used by the cytosolic enzyme glycerol-3-phosphate dehydrogenase [NAD(+)] to synthesize sn-glycerol 3-phosphate. Second, the mitochondrial outer membrane enzyme glycerol-3-phosphate acyltransferase esterifies an acyl-group to the sn-1 position of sn-glycerol 3-phosphate to form 1-acyl-sn-glycerol 3-phosphate (lysophosphatidic acid or LPA). Third, the enzyme 1-acyl-sn-glycerol-3-phosphate acyltransferase converts LPA into phosphatidic acid (PA or 1,2-diacyl-sn-glycerol 3-phosphate) by esterifying an acyl-group to the sn-2 position of the glycerol backbone. PA is then transferred to the inner mitochondrial membrane to continue cardiolipin synthesis. Fourth, magnesium-dependent phosphatidate cytidylyltransferase catalyzes the conversion of PA into CDP-diacylglycerol. Fifth, CDP-diacylglycerol--glycerol-3-phosphate 3-phosphatidyltransferase synthesizes phosphatidylglycerophosphate (PGP). Sixth, phosphatidylglycerophosphatase and protein-tyrosine phosphatase dephosphorylates PGP to form phosphatidylglycerol (PG). Last, cardiolipin synthase catalyzes the synthesis of cardiolipin by transferring a phosphatidyl group from a second CDP-diacylglycerol to PG. It requires a divalent metal cation cofactor.

Proteins
Glycerol-3-phosphate dehydrogenase [NAD(+)], cytoplasmic (Gpd1, P13707); Glycerol-3-phosphate dehydrogenase [NAD(+)], cytoplasmic (Gpd1, Q5DTS5); 1-Acyl-sn-glycerol-3-phosphate acyltransferase epsilon (Agpat5, Q9D1E8); 1-acyl-sn-glycerol-3-phosphate acyltransferase epsilon (Agpat5, Q8CGN6); Phosphatidate cytidylyltransferase 2 (Cds2, Q99L43); Phosphatidate cytidylyltransferase 2 (Cds2, Q6NSU1); CDP-diacylglycerol--glycerol-3-phosphate 3-phosphatidyltransferase, mitochondrial (Pgs1, Q8BHF7); CDP-diacylglycerol--glycerol-3-phosphate 3-phosphatidyltransferase, mitochondrial (Pgs1, Q8R4R7); Phosphatidylglycerophosphatase and protein-tyrosine phosphatase 1 (Ptpmt1, Q66GT5); Phosphatidylglycerophosphatase and protein-tyrosine phosphatase 1 (Ptpmt1, Q9D622); Glycerol-3-phosphate acyltransferase; Cardiolipin synthase

Genes in the diagram
Gpam, Crls1

Metabolites
CDP-DG(22:5(7Z,10Z,13Z,16Z,19Z)/18:0); Clupanodonoyl-CoA; Coenzyme A; Cytidine monophosphate; Cytidine triphosphate; Dihydroxyacetone phosphate; Glycerol 3-phosphate; Hydrogen Ion; LysoPA(22:5(7Z,10Z,13Z,16Z,19Z)/0:0); NAD; NADH; PA(22:5(7Z,10Z,13Z,16Z,19Z)/18:0); PG(16:0/16:0); PGP(22:5(7Z,10Z,13Z,16Z,19Z)/18:0); Phosphate; Pyrophosphate; Stearoyl-CoA; Water

Reactions among these elements
1. Dihydroxyacetone phosphate + NADH => Glycerol 3-phosphate + NAD; enzyme: Glycerol-3-phosphate dehydrogenase [NAD(+)], cytoplasmic (Gpd1)
2. Clupanodonoyl-CoA + Glycerol 3-phosphate => Coenzyme A + LysoPA(22:5(7Z,10Z,13Z,16Z,19Z)/0:0); enzyme: Glycerol-3-phosphate acyltransferase (Gpam)
3. LysoPA(22:5(7Z,10Z,13Z,16Z,19Z)/0:0) + Stearoyl-CoA => PA(22:5(7Z,10Z,13Z,16Z,19Z)/18:0) + Coenzyme A; enzyme: 1-Acyl-sn-glycerol-3-phosphate acyltransferase epsilon (Agpat5)
4. Cytidine triphosphate + PA(22:5(7Z,10Z,13Z,16Z,19Z)/18:0) => Pyrophosphate + CDP-DG(22:5(7Z,10Z,13Z,16Z,19Z)/18:0); enzyme: Phosphatidate cytidylyltransferase 2 (Cds2)
5. CDP-DG(22:5(7Z,10Z,13Z,16Z,19Z)/18:0) + Glycerol 3-phosphate => PGP(22:5(7Z,10Z,13Z,16Z,19Z)/18:0) + Cytidine monophosphate; enzyme: CDP-diacylglycerol--glycerol-3-phosphate 3-phosphatidyltransferase, mitochondrial (Pgs1)

References
PMID 3027100, PMID 3755721, PMID 3015943, PMID 1721057, PMID 16682971, PMID 16141072